One subsystem of 1912896.5 (emmamglass/ProbioticsAndWomensHealth), a genome-scale metabolic model of Bacteroides ovatus: 23 reactions and 30 genes.
The model file names no subsystems; reactions are grouped by the subsystem or pathway that their identifiers have in BiGG, VMH, KEGG or MetaCyc, so a group may be only a fragment of its pathway.
Identifiers like fpra:CG447_11805 are KEGG genes, often of other species, which seem to stand in for this genome's matching genes.

reaction | equation | compartment | EC | gene rule | PMID
S-Adenosyl-L-Methionine:Cobalt-Precorrin-5B (C1)-Methyltransferase | S-Adenosyl-L-methionine + Cobalt-precorrin 5B ⇌ S-Adenosyl-homocysteine + Cobalt-precorrin 6 + H+ | cytosol | 2.1.1.195 | fpra:CG447_11805 or fpr:FP2_02770 or pth:PTH_0951 | -
S-Adenosyl-L-methionine:precorrin-3B C17-methyltransferase | Precorrin 3B + S-Adenosyl-L-methionine ⇌ Precorrin 4 + S-Adenosyl-homocysteine + 2 H+ | cytosol | 2.1.1.131 | ful:C4N20_15045 | -
precorrin-3B C17-methyltransferase | Cobalt-precorrin 3 + S-Adenosyl-L-methionine ⇌ Cobalt-precorrin 4 + S-Adenosyl-homocysteine + H+ | cytosol | 2.1.1.131 | ful:C4N20_15045 | -
Atp-Dependent Ferredoxin:Protochlorophyllide-A 7,8-Oxidoreductase | Protochlorophyllide + H2O + ATP + H+ ⇌ Chlorophyllide + ADP + Phosphate | cytosol | 1.18.-.-, 1.3.7.7 | hcv:FTV88_2641 | -
3-vinylbacteriochlorophyllide-a:ferredoxin oxidoreductase | 2 H+ + Chlorophyllide + Reducedferredoxin ⇌ 2-deacetyl-2-vinyl bacteriochlorophyllide a + Oxidizedferredoxin | cytosol | - | cte:CT1423 | -
3-hydroxyethylbacteriochlorophyllide-a:ferredoxin oxidoreductase | 2-devinyl-2-hydroxyethylchlorophyllide a + 2 H+ + Reducedferredoxin ⇌ 3-Hydroxyethylbacteriochlorophyllide a + Oxidizedferredoxin | cytosol | - | cte:CT1423 | -
RXN-10642 | UroporphyrinogenI + 4 H+ → CoproporphyrinogenI + 4 CO2 | cytosol | 4.1.1.37 | boa:Bovatus_00202 | -
Anaerobic Cobalt Chelatase | Co2+ + Sirohydrochlorin ⇌ Cobalt-precorrin 2 + 2 H+ | cytosol | 4.99.1.3 | kal:KALB_1452 | -
Magnesium-protoporphyrin IX chelatase | Mg + Protoporphyrin + H2O + ATP ⇌ Mg-protoporphyrin IX + ADP + Phosphate + 3 H+ | cytosol | 6.6.1.1 | paut:Pdca_14000 or syx:SynWH7803_0258 or mka:MK0192 or aoe:Clos_2326 or afo:Afer_0817 | -
Hydroxymethylbilane hydro-lyase(cyclizing) | Hydroxymethylbilane ⇌ H2O + UroporphyrinogenIII | cytosol | 4.2.1.75 | ial:IALB_0540 or bcae:A4V03_18465 | -
Uroporphyrinogen Iii Decarboxylase | UroporphyrinogenIII + 4 H+ → CoproporphyrinogenIII + 4 CO2 | cytosol | 4.1.1.37 | boa:Bovatus_00202 | -
Coproporphyrinogen-Iii:S-Adenosyl-L-Methionine Oxidoreductase(Decarboxylating) | 2 S-Adenosyl-L-methionine + CoproporphyrinogenIII ⇌ 2 L-Methionine + ProtoporphyrinogenIX + 2 5'-Deoxyadenosine + 2 CO2 | cytosol | 1.3.98.3, 1.3.99.22 | boa:Bovatus_01424 or dmt:DESME_10785 or csr:Cspa_c34350 or pet:PEIBARAKI_5567 or buy:D8S85_13420 | -
ATP:cobinamide Cobeta-adenosyltransferase | Cobinamide + ATP ⇌ Triphosphate + Adenosyl cobinamide | cytosol | 2.5.1.17 | boa:Bovatus_02830 | -
ATP:cob(I)yrinic acid-a,c-diamide Cobeta-adenosyltransferase | Cob(I)yrinate diamide + ATP ⇌ Adenosyl cobyrinate diamide + Triphosphate | cytosol | 2.5.1.17 | boa:Bovatus_02830 | -
Atp:Cob(I)Alamin Co-Beta-Adenosyltransferase | Cbl + ATP ⇌ Calomide + Triphosphate | cytosol | 2.5.1.17 | boa:Bovatus_02830 | -
Cobs | alpha-Ribazole + Adenosylcobinamide-GDP ⇌ H+ + GMP + Calomide | cytosol | 2.7.8.26 | boa:Bovatus_02150 | -
rxn04413 | Adenosyl cobinamide + GTP ⇌ Adenosyl cobinamide phosphate + GDP + H+ | cytosol | 2.7.1.156 | tfo:BFO_0479 | -
Adenosyl cobinamide phosphate guanyltransferase | GTP + Adenosyl cobinamide phosphate ⇌ Adenosylcobinamide-GDP + PPi | cytosol | 2.7.7.62 | tfo:BFO_0479 | -
Adenosyl cobinamide kinase | Adenosyl cobinamide + ATP ⇌ Adenosyl cobinamide phosphate + ADP + H+ | cytosol | 2.7.1.156 | tfo:BFO_0479 | -
Ferroxidase, Iron Ii:Oxygen Oxidoreductase | 4 Fe2+ + O2 + 4 H+ ⇌ 4 fe3 + 2 H2O | cytosol | 1.16.3.1 | boa:Bovatus_03948 or pbor:BSF38_03864 or saci:Sinac_7157 | -
Hydrogenobyrinic-Acid-A,C-Diamide:Cobalt Cobalt-Ligase (Adp-Forming) | Hydrogenobyrinate diamide + H2O + ATP + Co2+ ⇌ Cob(II)yrinate diamide + ADP + Phosphate + 5 H+ | cytosol | 6.6.1.2 | boa:Bovatus_01257 | -
CobT | Dimethylbenzimidazole + Nicotinate ribonucleotide ⇌ H+ + Niacin + alpha-Ribazole 5'-phosphate | cytosol | 2.4.2.21 | bpsa:BBU_1201 or boa:Bovatus_02149 | -
alpha-ribazole 5-phosphate phosphatase | alpha-Ribazole 5'-phosphate + H2O → alpha-Ribazole + Phosphate | cytosol | 3.1.3.73 | boa:Bovatus_02151 | -

Subsystem: Porphyrin and chlorophyll metabolism